Fructose and mannose metabolism in Arabidopsis thaliana
Subsystem of Model Exported from COBRA Toolbox (emilpaulitz/PCM), a genome-scale metabolic model of Arabidopsis thaliana. It holds 9 reactions and 33 genes.

1. D-glyceraldehyde-3-phosphate aldose-ketose-isomerase, EC 5.3.1.1
   Glyceraldehyde 3-phosphate <=> Dihydroxyacetone phosphate  (chloroplast)
   Genes: CFC21_067001 or CFC21_072824 or CFC21_078832 or lcl_CM022223.1_prot_KAF7060194.1_3962 or lcl_CM022224.1_prot_KAF7066900.1_4145 or lcl_CM022224.1_prot_KAF7066901.1_4146 or lcl_CM022225.1_prot_KAF7073911.1_4326

2. ATP:D-fructose 6-phosphotransferase, EC 2.7.1.1, 2.7.1.4
   Adenosine 5-triphosphate + H+, proton + D-Fructose => Adenosine 5-diphosphate + D-Fructose 6-phosphate  (chloroplast)
   Genes: AT1G66430 [At1g66430]

3. ATP:D-fructose-6-phosphate 1-phosphotransferase, EC 2.7.1.11
   Adenosine 5-triphosphate + H+, proton + D-Fructose 6-phosphate => Adenosine 5-diphosphate + Fructose 1,6-bisphosphate  (chloroplast)
   Genes: CFC21_064688 or CFC21_076456 or CFC21_076458 or CFC21_077806 or CFC21_087828 or CFC21_107203 or CFC21_107208

4. D-mannose-6-phosphate aldose-ketose-isomerase, EC 5.3.1.8
   2 H+, proton + D-Mannose 6-phosphate <=> D-Fructose 6-phosphate  (chloroplast)
   Genes: Potri.004G099100 or Potri.017G115500
   Note: Evidence and GPR from Uniprot or BRENDA

5. D-mannose 6-phosphate 1,6-phosphomutase, EC 5.4.2.8
   2 H+, proton + D-Mannose 6-phosphate <=> D-Mannose 1-phosphate  (chloroplast)
   Genes: GRMZM2G067908_T02.CDS or GRMZM2G069676_T02.CDS or GRMZM2G067908_T01.CDS or GRMZM2G069676_T03.CDS or GRMZM2G069676_T01.CDS
   Note: Evidence and GPR from Uniprot or BRENDA

6. GTP:alpha-D-mannose-1-phosphate guanylyltransferase, EC 2.7.7.13
   Guanosine triphosphate + H+, proton + D-Mannose 1-phosphate => Diphosphate, Pyrophosphate + GDP-mannose  (chloroplast)
   Note: Imported from aragem model, gpr from Uniprot

7. GDP-alpha-D-mannose 4,6-hydro-lyase (GDP-4-dehydro-alpha-D-rhamnose-forming);, EC 4.2.1.47
   GDP-mannose => H2O, water + GDP-4-dehydro-6-deoxy-D-mannose  (chloroplast)
   Genes: Potri.005G116200 or Potri.007G013900 or GMD1 [At5g66280]
   Note: Evidence and GPR from Uniprot or BRENDA

8. GDP-L-fucose:NADP+ 4-oxidoreductase (3,5-epimerizing), EC 1.1.1.271
   NADPH + H+, proton + GDP-4-dehydro-6-deoxy-D-mannose => NADP+ + GDP-L-fucose  (chloroplast)
   Genes: A0A7G2DUG9
   Note: Imported from aragem model, gpr from Uniprot

9. GDP:D-mannose-1-phosphate guanylyltransferase, EC 2.7.7.22
   Guanosine diphosphate + H+, proton + D-Mannose 1-phosphate => Orthophosphate + GDP-mannose  (chloroplast)
   Genes: Potri.008G060100 or Potri.010G198800 or Potri.008G006700 or Potri.006G090300 or Potri.001G355600 or Potri.011G087200 or Potri.017G126100
   Note: Evidence and GPR from Uniprot or BRENDA

Genes: CFC21_064688, CFC21_076456, CFC21_076458, CFC21_077806, CFC21_087828, CFC21_107203, CFC21_107208, CFC21_067001, CFC21_072824, CFC21_078832, lcl_CM022223.1_prot_KAF7060194.1_3962, lcl_CM022224.1_prot_KAF7066900.1_4145, lcl_CM022224.1_prot_KAF7066901.1_4146, lcl_CM022225.1_prot_KAF7073911.1_4326, AT1G66430, A0A7G2DUG9, GRMZM2G067908_T02.CDS, GRMZM2G069676_T02.CDS, GRMZM2G067908_T01.CDS, GRMZM2G069676_T03.CDS, GRMZM2G069676_T01.CDS, Potri.005G116200, Potri.007G013900, GMD1, Potri.008G060100, Potri.010G198800, Potri.008G006700, Potri.006G090300, Potri.001G355600, Potri.011G087200, Potri.017G126100, Potri.004G099100, Potri.017G115500